# Galactose metabolism - Mesomycoplasma hyopneumoniae J
KEGG pathway mhj00052
Organism: Mesomycoplasma hyopneumoniae J (Prokaryotes > Bacteria > Mycoplasmatota > Mesomycoplasma)
The steps and any description are KEGG's general ones. This genome's genes are matched to them by orthology.
Class: Metabolism > Carbohydrate metabolism

Reactions
D-Tagatose 6-phosphate <=> D-Tagatose 1,6-bisphosphate. D-Tagatose 6-phosphate + ATP <=> D-Tagatose 1,6-bisphosphate + ADP (R03236, EC 2.7.1.11). Catalysed by 6-phosphofructokinase 1: pfkA (MHJ_0107).
D-Tagatose 6-phosphate <=> D-Tagatose 1,6-bisphosphate. CTP + D-Tagatose 6-phosphate <=> CDP + D-Tagatose 1,6-bisphosphate (R03237, EC 2.7.1.11). Catalysed by 6-phosphofructokinase 1: pfkA.
D-Tagatose 6-phosphate <=> D-Tagatose 1,6-bisphosphate. UTP + D-Tagatose 6-phosphate <=> UDP + D-Tagatose 1,6-bisphosphate (R03238, EC 2.7.1.11). Catalysed by 6-phosphofructokinase 1: pfkA.
D-Tagatose 6-phosphate <=> D-Tagatose 1,6-bisphosphate. ITP + D-Tagatose 6-phosphate <=> IDP + D-Tagatose 1,6-bisphosphate (R03239, EC 2.7.1.11). Catalysed by 6-phosphofructokinase 1: pfkA.
alpha-D-Glucose <=> alpha-D-Glucose 6-phosphate. ATP + alpha-D-Glucose <=> ADP + alpha-D-Glucose 6-phosphate (R01786, EC 2.7.1.2). Catalysed by glucokinase: glck (MHJ_0515).
